Path2Models BMID000000142124: genome-scale metabolic model of Chlamydia psittaci CP3
Generated automatically from KEGG and MetaCyc with the SuBliMinaL Toolbox for the Path2Models project (PMID 24180668). The file also holds 482 placeholder transport steps without genes, one for each metabolite, which are not listed.

The model has 379 reactions, 908 metabolites and 205 genes. Metabolites by compartment: intracellular 439, extracellular 436, biomass 33.
The model assigns no subsystems; reactions are grouped by the KEGG pathway of their KEGG reaction, so a group may be only a fragment of its pathway. Arrows are two-way because the pipeline did not curate directions.

Subsystems (reactions, genes):
- Purine metabolism: 42, 30
- Fatty acid biosynthesis: 42, 10
- Pyrimidine metabolism: 31, 26
- Glycolysis / Gluconeogenesis: 22, 19
- Aminoacyl-tRNA biosynthesis: 22, 23
- Citrate cycle (TCA cycle): 18, 16
- Pyruvate metabolism: 18, 20
- Carbon fixation in photosynthetic organisms: 15, 10
- Biotin metabolism: 15, 9
- Pentose phosphate pathway: 14, 10
- Valine, leucine and isoleucine degradation: 14, 9
- One carbon pool by folate: 14, 5
- Terpenoid backbone biosynthesis: 14, 9
- Porphyrin and chlorophyll metabolism: 13, 11
- Methane metabolism: 12, 12
- Carbon fixation pathways in prokaryotes: 12, 21
- Peptidoglycan biosynthesis: 11, 7
- Reactions with no subsystem: 10, 15
- Lipopolysaccharide biosynthesis: 10, 9
- Folate biosynthesis: 10, 3
- Amino sugar and nucleotide sugar metabolism: 9, 7
- Lysine biosynthesis: 9, 8
- Glycerophospholipid metabolism: 9, 10
- Phenylalanine, tyrosine and tryptophan biosynthesis: 9, 6
- Riboflavin metabolism: 9, 5
- Glycine, serine and threonine metabolism: 8, 6
- Starch and sucrose metabolism: 8, 7
- Ubiquinone and other terpenoid-quinone biosynthesis: 8, 3
- Valine, leucine and isoleucine biosynthesis: 7, 1
- Fructose and mannose metabolism: 6, 4
- Biosynthesis of unsaturated fatty acids: 5, 4
- Selenocompound metabolism: 5, 3
- Sulfur metabolism: 5, 2
- Glyoxylate and dicarboxylate metabolism: 4, 3
- Glutathione metabolism: 4, 3
- Thiamine metabolism: 4, 6
- Lipoic acid metabolism: 4, 3
- Galactose metabolism: 4, 1
- Propanoate metabolism: 3, 6
- Pantothenate and CoA biosynthesis: 3, 3
- Glucosinolate biosynthesis: 3, 1
- Butanoate metabolism: 3, 7
- Cysteine and methionine metabolism: 2, 2
- Lysine degradation: 2, 3
- Glycerolipid metabolism: 2, 4
- Nicotinate and nicotinamide metabolism: 2, 1
- Inositol phosphate metabolism: 1, 1
- Pentose and glucuronate interconversions: 1, 1
- Cyanoamino acid metabolism: 1, 1
- Alanine, aspartate and glutamate metabolism: 1, 1
- D-Glutamine and D-glutamate metabolism: 1, 1
- Tetracycline biosynthesis: 1, 4
- Aflatoxin biosynthesis: 1, 4
- Zeatin biosynthesis: 1, 1
- Biosynthesis of ansamycins: 1, 1
- Toluene degradation: 1, 1

Biomass reaction BIOMASS_REACTION: glycine + L-tyrosine zwitterion + L-aspartate(1-) + L-lysinium(1+) + L-threonine zwitterion + L-isoleucine zwitterion + L-leucine zwitterion + L-valine zwitterion + L-argininium(1+) + L-asparagine zwitterion + glutamate(1-) + L-glutamine zwitterion + L-proline + L-histidine zwitterion + L-alanine zwitterion + L-serine + L-cysteine zwitterion + L-methionine zwitterion + L-phenylalanine + L-tryptophan zwitterion + AMP + GMP(3-) + CMP + UMP(2-) + dAMP + dGMP(2-) + dCMP(2-) + dTMP + glycogen + ATP => ADP + phosphate + biomass